Path2Models BMID000000140299: Phenylpropanoid biosynthesis
Organism: Legionella pneumophila (strain Corby)
3 reactions and 2 genes.
The model assigns no subsystems; reactions are grouped by the KEGG pathway of their KEGG reaction, so a group may be only a fragment of its pathway. Arrows are two-way because the pipeline did not curate directions.

reaction | equation | compartment | EC | gene rule | PMID
Donor:hydrogen-peroxide oxidoreductase | 4-hydroxycinnamyl alcohol ⇌ p-hydroxyphenyl lignin | intracellular | 1.11.1.21, 1.11.1.7 | LPC_0271 or LPC_2090 | -
Donor:hydrogen-peroxide oxidoreductase | coniferol ⇌ guaiacyl lignin | intracellular | 1.11.1.21, 1.11.1.7 | LPC_0271 or LPC_2090 | -
Donor:hydrogen-peroxide oxidoreductase | sinapyl alcohol ⇌ syringal lignin | intracellular | 1.11.1.21, 1.11.1.7 | LPC_0271 or LPC_2090 | -

Genes: LPC_0271, LPC_2090